AGORA2 Lactobacillus crispatus CTV 05: Arginine and proline metabolism
Organism: Lactobacillus crispatus CTV 05
8 reactions and 9 genes.
Reactions are grouped by the subsystem they have in other AGORA2 strains.

- 1-Pyrroline-4-hydroxy-2-carboxylate + H2O + H+ ⇌ 2,5-Dioxopentanoate + Ammonium in the cytoplasm. 1-Pyrroline-4-hydroxy-2-carboxylate aminohydrolase (decyclizing) (EC 3.5.4.22), encoded by LBKG_RS02640.
- L-arginine + H2O → L-citrulline + Ammonium in the cytoplasm. Arginine deiminase (EC 3.5.3.6), encoded by WP_005719240.1 or LBKG_RS08020 or LBKG_RS08020 or WP_005719240.1.
- creatinine + H2O + H+ ⇌ N-Methylhydantoin + Ammonium in the cytoplasm. Creatinine iminohydrolase, encoded by LBKG_RS02630.
- 2-Oxoglutarate + erythro-4-hydroxy-L-glutamate(1-) → 4-hydroxy-2-oxoglutarate(2-) + L-glutamate in the cytoplasm. L-Erythro-4-Hydroxyglutamate:2-Oxoglutarate Aminotransferase (EC 2.6.1.1), encoded by LBKG_RS05045 or WP_005720905.1.
- gamma-glutamyl-gamma-butyraldehyde + H2O + NADP+ ⇌ gamma-glutamyl-gamma aminobutyric acid + 2 H+ + NADPH in the cytoplasm. gamma-glutamyl-gamma aminobutyric acid dehydrogenase (EC 1.2.1.-), encoded by LBKG_RS08235 or WP_005728103.1.
- gamma-glutamyl-gamma-butyraldehyde + H2O + NAD+ ⇌ gamma-glutamyl-gamma aminobutyric acid + 2 H+ + NADH in the cytoplasm. Gamma-glutamyl-gamma aminobutyric acid dehydrogenase, NAD (EC 1.2.1.-), encoded by WP_005728103.1 or LBKG_RS08235.
- 5-Methylthioadenosine + H2O → 5-Methylthio-D-ribose + Adenine in the cytoplasm. methylthioadenosine nucleosidase (EC 3.2.2.16), encoded by LBKG_RS04665 and LBKG_RS04665.
- 2 H2O + 2 H+ + N2-Succinyl-L-arginine → CO2 + 2 Ammonium + N2-Succinyl-L-ornithine in the cytoplasm. Succinylarginine dihydrolase (EC 2.6.1.69), encoded by WP_005719240.1 or LBKG_RS08020.

Genes: LBKG_RS02640, WP_005719240.1, LBKG_RS08020, LBKG_RS02630, LBKG_RS05045, WP_005720905.1, LBKG_RS08235, WP_005728103.1, LBKG_RS04665